One subsystem of E. coli iJR904 (bioasp/meneco-pp), a genome-scale metabolic model of an organism or community that the file does not name: 3 reactions.
The model file names no subsystems; reactions are grouped by the subsystem or pathway that their identifiers have in BiGG, VMH, KEGG or MetaCyc, so a group may be only a fragment of its pathway.

reaction | equation | compartment | EC | gene rule | PMID
GHMT2 | ser-L + 5,6,7,8-Tetrahydrofolate => 5,10-Methylenetetrahydrofolate + H2O + Glycine | cytosol | - | - | -
THRAr | thr-L <=> Acetaldehyde + Glycine | cytosol | - | - | -
GLYATi | L-2-Amino-3-oxobutanoate + CoA => Glycine + Acetyl-CoA | cytosol | - | - | -

Subsystem: Glycine, serine, alanine, and threonine metabolism